# Quorum sensing - Yersinia enterocolitica subsp. enterocolitica 8081 (serotype 0:8)
KEGG pathway yen02024
Organism: Yersinia enterocolitica subsp. enterocolitica 8081 (serotype 0:8) (Prokaryotes > Bacteria > Enterobacteria > Yersinia)
Genes are placed on KEGG's reference pathway by orthology. The organism may not use every step.
Class: Cellular Processes > Cellular community - prokaryotes

Interactions and regulation (reference wiring, genes placed by orthology):
- Key: -> activation, -| inhibition, => induced expression, =| repressed expression, --- binding, -+- dissociation, ..> indirect effect, -/- lost interaction, ... state change.
- YE1035 [glrK] -> YE1037 [glrR] (phosphorylation)
- YE1037 [glrR] =| YE2657 [fusK]; YE2656 [fusR] (indirect effect)
- luxS is linked to R-THMF (relation type not given)
- R-THMF is linked to YE0529 [lsrR] (relation type not given)
- YE0529 [lsrR] =| YE0528 [lsrA]; YE0525 [lsrB]; YE0527 [lsrC]; YE0526 [lsrD]; YE0524 [lsrF]; YE0523 [lsrG]; YE0530 [lsrK]; YE0529 [lsrR]
- YE2657 [fusK] -> YE2656 [fusR] (phosphorylation)
- yenI is linked to yenR/YE1026 [expR] via N-(3-Oxohexanoyl)-L-homoserine lactone/N-(3-Oxooctanoyl)homoserine lactone
- yenR/YE1026 [expR] => yenI; yenR/YE1026 [expR]; pelY
- yenR/YE1026 [expR] =| yenR/YE1026 [expR]
- YE0052 [rpfF] is linked to YE0053 [gmr] via cis-2-Dodecenoic acid
- crp => YE3853 [zur]

Genes:
- luxS (YE0839): autoinducer production protein [K07173; EC 4.4.1.21]
- ymr (YE0377): yersinia multiple regulator [K03666]
- trpE (YE2209): anthranilate synthase component I [K01657; EC 4.1.3.27]
- trpG (YE2210): anthranilate synthase component II [K01658; EC 4.1.3.27]
- aroF (YE0850): phospho-2-dehydro-3-deoxyheptonate aldolase,tyr-sensitive [K01626; EC 2.5.1.54]
- aroH (YE2178): phospho-2-dehydro-3-deoxyheptonate aldolase [K01626; EC 2.5.1.54]
- aroG (YE2925): phospho-2-dehydro-3-deoxyheptonate aldolase,phe-sensitive [K01626; EC 2.5.1.54]
- YE1035: two-component system sensor kinase [K07711; EC 2.7.13.3]
- YE1037: two-component system response regulator [K07715]
- flhD (YE2581): flagellar transcriptional activator [K02403]
- flhC (YE2580): flagellum biosynthesis transcription activator [K02402]
- kdpE (YE2964): two-component regulatory protein response regulator KdpE [K07667]
- YE2657: sensor kinase protein [K20263; EC 2.7.13.3]
- YE2656: GerR-family transcriptional regulatory protein [K20264]
- gadA (YE3693): glutamate decarboxylase [K01580; EC 4.1.1.15]
- YE3692: putative amino acid permease [K20265]
- YE0525: putative periplasmic solute-binding protein [K10555]
- YE0527: putative ABC transporter permease protein [K10556]
- YE0526: putative ABC transporter permease protein [K10557]
- YE0528: putative ABC transporter ATP-binding protein [K10558]
- YE0530: putative carbohydrate kinase [K11216; EC 2.7.1.189]
- YE0529: putative transcriptional regulatory protein [K11531]
- YE0524: putative aldolase [K08321; EC 2.3.1.245]
- YE0523: conserved hypothetical protein [K11530; EC 5.3.1.32]
- YE1178: putative conjugal transfer protein [K20266]
- YE1177: putative conjugal transfer protein [K07344]
- livK (YE0230): branched-chain amino acid-binding protein [K01999]
- livH (YE0231): high-affinity branched-chain amino acid transport system, permease protein [K01997]
- livM (YE0232): high-affinity branched-chain amino acid transport system, permease protein [K01998]
- livG (YE0233): high-affinity branched-chain amino acid transport, ATP-binding protein [K01995]
- livF (YE0234): high-affinity branched-chain amino acid transport, ATP-binding protein [K01996]
- yenI (YE1600): N-acylhomoserine lactone synthase [K22956; EC 2.3.1.184]
- YE1026: LuxR-family transcriptional regulator [K19734]
- yenR (YE1599): quorum-sensing transcriptional activator [K19734]
- pelY (YE4069): periplasmic pectate lyase precursor [K01728; EC 4.2.2.2]
- YE0052: enoyl-CoA hydratase/isomerase family protein [K13816]
- YE0053: putative signalling protein [K14051; EC 3.1.4.52]
- YE0656: putative AMP-binding enzyme-family protein [K01897; EC 6.2.1.3]
- fadD (YE2375): long-chain-fatty-acid-CoA ligase [K01897; EC 6.2.1.3]
- crp (YE3955): cAMP-regulatory protein [K10914]
- YE3853: putative regulatory protein [K09823]
- ribA (YE1965): GTP cyclohydrolase II [K01497; EC 3.5.4.25]
- ribD (YE3161): riboflavin biosynthesis protein RibD [includes: diaminohydroxyphosphoribosylaminopyrimidine deaminase; 5-amino-6-(5-phosphoribosylamino)uracil reductase [K11752; EC 3.5.4.26, 1.1.1.193]
- ibeB (YE0445): probable outer membrane efflux lipoprotein [K18139]
- YE0794: putative outer-membrane efflux lipoprotein [K18139]
- YE3241: probable outer membrane efflux protein [K18139]
- mppA (YE2110): putative periplasmic murein peptide-binding protein [K15580]
- oppA (YE2233): periplasmic oligopeptide-binding protein precursor [K15580]
- oppA2 (YE2234): periplasmic oligopeptide-binding protein precursor [K15580]
- oppB (YE2232): oligopeptide transport system permease protein [K15581]
- oppC (YE2231): oligopeptide transport system permease protein [K15582]
- oppD (YE2230): oligopeptide transport ATP-binding protein [K15583]
- oppF (YE2229): oligopeptide transport ATP-binding protein [K10823]
- YE0491: ABC transporter, substrate binding protein [K02035]
- YE0946: putative solute-binding protein [K02035]
- YE0490: putative transporter, permease protein [K02033]
- YE0947: putative membrane protein [K02033]
- YE0489: putative transporter, permease protein [K02034]
- YE0948: binding-protein-dependent transport protein [K02034]
- YE0488: putative ABC transporter transporter,ATP-binding protein [K02031]
- YE0949: putative transport ATPase [K02031]
- YE0487: putative ABC transporter, ATP-binding protein [K02032]
- YE0950: putative transport ATPase [K02032]
- yidC (YE4177): probable membrane protein [K03217]
- secE (YE0279): preprotein translocase SecE subunit [K03073]
- secG (YE0431): protein-export membrane protein [K03075]
- secY (YE3903): preprotein translocase SecY subunit [K03076]
- YE3165: putative membrane protein [K03210]
- secA (YE0681): preprotein translocase SecA [K03070; EC 7.4.2.8]
- ftsY (YE0225): cell division protein [K03110]
- secB (YE0080): protein-export protein [K03071]
- ffh (YE0842): signal recognition particle protein [K03106; EC 3.6.5.4]
